Fatty acid biosynthesis in Chlamydia trachomatis E/SW3
Subsystem of Path2Models BMID000000142535, a genome-scale metabolic model of Chlamydia trachomatis E/SW3. It holds 43 reactions and 11 genes.
The model assigns no subsystems; reactions are grouped by the KEGG pathway of their KEGG reaction, so a group may be only a fragment of its pathway. Arrows are two-way because the pipeline did not curate directions.

1. R07765 (MNXR1839_i), EC 1.3.1.93
   H(+) + NADH(2-) + (2E)-Octadecenoyl-[acp] <-> Octadecanoyl-[acyl-carrier protein] + NAD(+)  (intracellular)
   Genes: ESW3_1051

2. Hexadecanoyl-[acyl-carrier protein]:malonyl-CoA C-acyltransferase(decarboxylating, oxoacyl- and enoyl-reducing) (MNXR1835_i), EC 1.3.1.9, 2.3.1.86
   H(+) + NADH(2-) + trans-Hexadec-2-enoyl-[acp] <-> NAD(+) + palmitoyl-[acyl-carrier protein]  (intracellular)
   Genes: ESW3_1051

3. R07762 (MNXR36453_i), EC 2.3.1.179, 2.3.1.199, 2.3.1.41
   CO(2) + 3-Oxostearoyl-[acp] + holo-[acyl-carrier protein] <-> carboxyacetyl-[acyl-carrier protein] + palmitoyl-[acyl-carrier protein]  (intracellular)
   Genes: ESW3_7821

4. Hexadecanoyl-[acyl-carrier protein:malonyl-CoA C-acyltransferase(decarboxylating, oxoacyl- and enoyl-reducing and thioester-hydrolysing) (MNXR1836_i), EC 1.3.1.10, 2.3.1.85
   H(+) + trans-Hexadec-2-enoyl-[acp] + NADPH <-> NADP(+) + palmitoyl-[acyl-carrier protein]  (intracellular)
   Genes: ESW3_1051

5. R07763 (MNXR192_i), EC 1.1.1.100
   H(+) + 3-Oxostearoyl-[acp] + NADPH <-> 3-Hydroxyoctadecanoyl-[acp] + NADP(+)  (intracellular)
   Genes: ESW3_2391

6. R07764 (MNXR148_i), EC 4.2.1.134
   H2O + (2E)-Octadecenoyl-[acp] <-> 3-Hydroxyoctadecanoyl-[acp]  (intracellular)
   Genes: ESW3_5421

7. (3R)-3-Hydroxypalmitoyl-[acyl-carrier-protein]:NADP+ oxidoreductase (MNXR190_i), EC 1.1.1.100, 2.3.1.85, 2.3.1.86
   H(+) + 3-oxopalmitoyl-[acyl-carrier protein] + NADPH <-> (3R)-3-Hydroxypalmitoyl-[acyl-carrier protein] + NADP(+)  (intracellular)
   Genes: ESW3_2391

8. (3R)-3-Hydroxypalmitoyl-[acyl-carrier-protein] hydro-lyase (MNXR146_i), EC 2.3.1.85, 2.3.1.86, 4.2.1.59, 4.2.1.61
   H2O + trans-Hexadec-2-enoyl-[acp] <-> (3R)-3-Hydroxypalmitoyl-[acyl-carrier protein]  (intracellular)
   Genes: ESW3_5421

9. (3R)-3-Hydroxytetradecanoyl-[acyl-carrier-protein]:NADP+ oxidoreductase (MNXR188_i), EC 1.1.1.100, 2.3.1.85, 2.3.1.86
   H(+) + 3-Oxotetradecanoyl-[acp] + NADPH <-> (3R)-3-Hydroxytetradecanoyl-[acyl-carrier protein] + NADP(+)  (intracellular)
   Genes: ESW3_2391

10. (3R)-3-Hydroxypalmitoyl-[acyl-carrier-protein] hydro-lyase (MNXR144_i), EC 2.3.1.85, 2.3.1.86, 4.2.1.59, 4.2.1.61
   H2O + trans-Tetradec-2-enoyl-[acp] <-> (3R)-3-Hydroxytetradecanoyl-[acyl-carrier protein]  (intracellular)
   Genes: ESW3_5421

11. (3R)-3-Hydroxydodecanoyl-[acyl-carrier-protein]:NADP+ oxidoreductase (MNXR186_i), EC 1.1.1.100, 2.3.1.85, 2.3.1.86
   H(+) + 3-Oxododecanoyl-[acp] + NADPH <-> (R)-3-Hydroxydodecanoyl-[acp] + NADP(+)  (intracellular)
   Genes: ESW3_2391

12. (3R)-3-Hydroxybutanoyl-[acyl-carrier-protein] hydro-lyase (MNXR142_i), EC 2.3.1.85, 2.3.1.86, 4.2.1.58, 4.2.1.59, 4.2.1.60, 4.2.1.61
   H2O + trans-Dodec-2-enoyl-[acp] <-> (R)-3-Hydroxydodecanoyl-[acp]  (intracellular)
   Genes: ESW3_5421

13. (3R)-3-Hydroxydecanoyl-[acyl-carrier-protein]:NADP+ oxidoreductase (MNXR185_i), EC 1.1.1.100, 2.3.1.85, 2.3.1.86
   H(+) + 3-Oxodecanoyl-[acp] + NADPH <-> (3R)-3-Hydroxydecanoyl-[acyl-carrier protein] + NADP(+)  (intracellular)
   Genes: ESW3_2391

14. (3R)-3-Hydroxybutanoyl-[acyl-carrier-protein] hydro-lyase (MNXR141_i), EC 2.3.1.85, 2.3.1.86, 4.2.1.58, 4.2.1.59, 4.2.1.60, 4.2.1.61
   H2O + trans-Dec-2-enoyl-[acp] <-> (3R)-3-Hydroxydecanoyl-[acyl-carrier protein]  (intracellular)
   Genes: ESW3_5421

15. (3R)-3-Hydroxyoctanoyl-[acyl-carrier-protein]:NADP+ oxidoreductase (MNXR196_i), EC 1.1.1.100, 2.3.1.85, 2.3.1.86
   H(+) + 3-Oxooctanoyl-[acp] + NADPH <-> (3R)-3-Hydroxyoctanoyl-[acyl-carrier protein] + NADP(+)  (intracellular)
   Genes: ESW3_2391

16. (3R)-3-Hydroxybutanoyl-[acyl-carrier-protein] hydro-lyase (MNXR152_i), EC 2.3.1.85, 2.3.1.86, 4.2.1.58, 4.2.1.59, 4.2.1.61
   H2O + trans-Oct-2-enoyl-[acp] <-> (3R)-3-Hydroxyoctanoyl-[acyl-carrier protein]  (intracellular)
   Genes: ESW3_5421

17. (3R)-3-Hydroxyhexanoyl-[acyl-carrier-protein]:NADP+ oxidoreductase (MNXR195_i), EC 1.1.1.100, 2.3.1.85, 2.3.1.86
   H(+) + 3-Oxohexanoyl-[acp] + NADPH <-> (R)-3-Hydroxyhexanoyl-[acp] + NADP(+)  (intracellular)
   Genes: ESW3_2391

18. (3R)-3-Hydroxybutanoyl-[acyl-carrier-protein] hydro-lyase (MNXR151_i), EC 2.3.1.85, 2.3.1.86, 4.2.1.58, 4.2.1.59
   H2O + trans-Hex-2-enoyl-[acp] <-> (R)-3-Hydroxyhexanoyl-[acp]  (intracellular)
   Genes: ESW3_5421

19. (3R)-3-Hydroxybutanoyl-[acyl-carrier protein]:NADP+ oxidoreductase (MNXR15709_i), EC 1.1.1.100, 2.3.1.85, 2.3.1.86
   H(+) + acetoacetyl-[acyl-carrier protein] + NADPH <-> NADP(+) + (3R)-3-Hydroxybutanoyl-[acyl-carrier protein]  (intracellular)
   Genes: ESW3_2391

20. (3R)-3-Hydroxybutanoyl-[acyl-carrier-protein] hydro-lyase (MNXR7646_i), EC 4.2.1.58, 4.2.1.59
   H2O + But-2-enoyl-[acyl-carrier protein] <-> (3R)-3-Hydroxybutanoyl-[acyl-carrier protein]  (intracellular)
   Genes: ESW3_5421

21. Tetradecanoyl-[acyl-carrier protein]:malonyl-CoA C-acyltransferase(decarboxylating, oxoacyl- and enoyl-reducing and thioester-hydrolysing) (MNXR1832_i), EC 1.3.1.10, 2.3.1.85
   H(+) + trans-Tetradec-2-enoyl-[acp] + NADPH <-> NADP(+) + myristoyl-[acyl-carrier protein]  (intracellular)
   Genes: ESW3_1051

22. Tetradecanoyl-[acyl-carrier protein]:malonyl-[acyl-carrier-protein] C-acyltransferase (decarboxylating) (MNXR36129_i), EC 2.3.1.179, 2.3.1.180, 2.3.1.41, 2.3.1.85, 2.3.1.86
   CO(2) + 3-oxopalmitoyl-[acyl-carrier protein] + holo-[acyl-carrier protein] <-> carboxyacetyl-[acyl-carrier protein] + myristoyl-[acyl-carrier protein]  (intracellular)
   Genes: ESW3_7821

23. Acyl-[acyl-carrier-protein]:malonyl-[acyl-carrier-protein] C-acyltransferase (decarboxylating) (MNXR36022_i), EC 2.3.1.179, 2.3.1.180, 2.3.1.41, 2.3.1.85, 2.3.1.86
   acetyl-[acyl-carrier protein] + carboxyacetyl-[acyl-carrier protein] <-> acetoacetyl-[acyl-carrier protein] + CO(2) + holo-[acyl-carrier protein]  (intracellular)
   Genes: ESW3_2411 or ESW3_7821

24. acetyl-CoA:[acyl-carrier-protein] S-acetyltransferase (MNXR35617_i), EC 2.3.1.179, 2.3.1.180, 2.3.1.38, 2.3.1.41, 2.3.1.85, 2.3.1.86
   CoA + acetyl-[acyl-carrier protein] <-> acetyl-CoA(4-) + holo-[acyl-carrier protein]  (intracellular)
   Genes: ESW3_2411 or MetaCyc_GJU4_863_MONOMER

25. dodecanoyl-[acyl-carrier-protein]:malonyl-[acyl-carrier-protein] C-acyltransferase (decarboxylating) (MNXR54913_i), EC 2.3.1.179, 2.3.1.180, 2.3.1.41, 2.3.1.85, 2.3.1.86
   CO(2) + 3-Oxotetradecanoyl-[acp] + holo-[acyl-carrier protein] <-> carboxyacetyl-[acyl-carrier protein] + a dodecanoyl-[acp]  (intracellular)
   Genes: ESW3_7821

26. Dodecanoyl-[acyl-carrier protein]:malonyl-CoA C-acyltransferase(decarboxylating, oxoacyl- and enoyl-reducing) (MNXR55308_i), EC 1.3.1.9, 2.3.1.86
   H(+) + NADH(2-) + trans-Dodec-2-enoyl-[acp] <-> a dodecanoyl-[acp] + NAD(+)  (intracellular)
   Genes: ESW3_1051

27. Dodecanoyl-[acyl-carrier protein]: malonyl-CoA C-acyltransferase(decarboxylating, oxoacyl- and enoyl-reducing and thioester-hydrolysing) (MNXR55309_i), EC 1.3.1.10, 2.3.1.85
   H(+) + trans-Dodec-2-enoyl-[acp] + NADPH <-> NADP(+) + a dodecanoyl-[acp]  (intracellular)
   Genes: ESW3_1051

28. Dodecanoyl-[acyl-carrier-protein] hydrolase (MNXR36855_i), EC 3.1.2.14, 3.1.2.21
   H2O + a dodecanoyl-[acp] <-> H(+) + laurate + holo-[acyl-carrier protein]  (intracellular)

29. Decanoyl-[acyl-carrier protein]:malonyl-[acyl-carrier-protein] C-acyltransferase (decarboxylating) (MNXR36128_i), EC 2.3.1.179, 2.3.1.180, 2.3.1.41, 2.3.1.85, 2.3.1.86
   CO(2) + 3-Oxododecanoyl-[acp] + holo-[acyl-carrier protein] <-> decanoyl-[acyl-carrier protein] + carboxyacetyl-[acyl-carrier protein]  (intracellular)
   Genes: ESW3_7821

30. Decanoyl-[acyl-carrier protein]:malonyl-CoA C-acyltransferase(decarboxylating, oxoacyl- and enoyl-reducing) (MNXR1825_i), EC 1.3.1.9, 2.3.1.86
   H(+) + NADH(2-) + trans-Dec-2-enoyl-[acp] <-> decanoyl-[acyl-carrier protein] + NAD(+)  (intracellular)
   Genes: ESW3_1051

31. Decanoyl-[acyl-carrier protein]:malonyl-CoA C-acyltransferase(decarboxylating, oxoacyl- and enoyl-reducing and thioester-hydrolysing) (MNXR1826_i), EC 1.3.1.10, 2.3.1.85
   H(+) + trans-Dec-2-enoyl-[acp] + NADPH <-> decanoyl-[acyl-carrier protein] + NADP(+)  (intracellular)
   Genes: ESW3_1051

32. Octanoyl-[acyl-carrier protein]:malonyl-CoA C-acyltransferase(decarboxylating, oxoacyl- and enoyl-reducing and thioester-hydrolysing) (MNXR1848_i), EC 1.3.1.10, 2.3.1.85
   H(+) + trans-Oct-2-enoyl-[acp] + NADPH <-> NADP(+) + octanoyl-[acyl-carrier protein]  (intracellular)
   Genes: ESW3_1051

33. Hexanoyl-[acyl-carrier protein]:oxoacyl- and enoyl-reducing and thioester-hydrolysing) (MNXR1846_i), EC 1.3.1.10, 2.3.1.85
   H(+) + trans-Hex-2-enoyl-[acp] + NADPH <-> Hexanoyl-[acp] + NADP(+)  (intracellular)
   Genes: ESW3_1051

34. hexanoyl-[acyl-carrier protein]:malonyl-[acyl-carrier-protein] C-acyltransferase (decarboxylating) (MNXR36126_i), EC 2.3.1.179, 2.3.1.180, 2.3.1.41, 2.3.1.85, 2.3.1.86
   CO(2) + 3-Oxooctanoyl-[acp] + holo-[acyl-carrier protein] <-> carboxyacetyl-[acyl-carrier protein] + Hexanoyl-[acp]  (intracellular)
   Genes: ESW3_7821

35. Hexanoyl-[acyl-carrier protein]:malonyl-CoA C-acyltransferase(decarboxylating, oxoacyl- and enoyl-reducing) (MNXR1845_i), EC 1.3.1.9, 2.3.1.86
   H(+) + NADH(2-) + trans-Hex-2-enoyl-[acp] <-> Hexanoyl-[acp] + NAD(+)  (intracellular)
   Genes: ESW3_1051

36. Tetradecanoyl-[acyl-carrier protein]:malonyl-CoA C-acyltransferase(decarboxylating, oxoacyl- and enoyl-reducing) (MNXR1831_i), EC 1.3.1.9, 2.3.1.86
   H(+) + NADH(2-) + trans-Tetradec-2-enoyl-[acp] <-> myristoyl-[acyl-carrier protein] + NAD(+)  (intracellular)
   Genes: ESW3_1051

37. Octanoyl-[acyl-carrier protein]:malonyl-CoA C-acyltransferase(decarboxylating, oxoacyl- and enoyl-reducing) (MNXR1847_i), EC 1.3.1.9, 2.3.1.86
   H(+) + NADH(2-) + trans-Oct-2-enoyl-[acp] <-> NAD(+) + octanoyl-[acyl-carrier protein]  (intracellular)
   Genes: ESW3_1051

38. Butyryl-[acyl-carrier protein]:malonyl-CoA C-acyltransferase(decarboxylating, oxoacyl- and enoyl-reducing) (MNXR1843_i), EC 1.3.1.9, 2.3.1.86
   H(+) + NADH(2-) + But-2-enoyl-[acyl-carrier protein] <-> Butyryl-[acp] + NAD(+)  (intracellular)
   Genes: ESW3_1051

39. butyryl-[acyl-carrier protein]:malonyl-[acyl-carrier-protein] C-acyltransferase (decarboxylating) (MNXR36125_i), EC 2.3.1.179, 2.3.1.180, 2.3.1.41, 2.3.1.85, 2.3.1.86
   CO(2) + 3-Oxohexanoyl-[acp] + holo-[acyl-carrier protein] <-> carboxyacetyl-[acyl-carrier protein] + Butyryl-[acp]  (intracellular)
   Genes: ESW3_7821

40. Butyryl-[acyl-carrier protein]:malonyl-CoA C-acyltransferase(decarboxylating, oxoacyl- and enoyl-reducing and thioester-hydrolysing) (MNXR1844_i), EC 1.3.1.10
   H(+) + But-2-enoyl-[acyl-carrier protein] + NADPH <-> Butyryl-[acp] + NADP(+)  (intracellular)
   Genes: ESW3_1051

41. Octanoyl-[acyl-carrier protein]:malonyl-[acyl-carrier-protein] C-acyltransferase (decarboxylating) (MNXR36127_i), EC 2.3.1.179, 2.3.1.180, 2.3.1.41, 2.3.1.85, 2.3.1.86
   CO(2) + 3-Oxodecanoyl-[acp] + holo-[acyl-carrier protein] <-> carboxyacetyl-[acyl-carrier protein] + octanoyl-[acyl-carrier protein]  (intracellular)
   Genes: ESW3_7821

42. Malonyl-CoA:[acyl-carrier-protein] S-malonyltransferase (MNXR35619_i), EC 2.3.1.0, 2.3.1.39, 2.3.1.85, 2.3.1.86
   CoA + carboxyacetyl-[acyl-carrier protein] <-> malonyl-CoA(5-) + holo-[acyl-carrier protein]  (intracellular)
   Genes: ESW3_2401

43. Acetyl-CoA:carbon-dioxide ligase (ADP-forming) (MNXR358_i), EC 6.4.1.2
   H(+) + malonyl-CoA(5-) + ADP + phosphate <-> acetyl-CoA(4-) + ATP + bicarbonate  (intracellular)
   Genes: ESW3_1241 or ESW3_1251 or ESW3_2671 or ESW3_2951